L-Ndelta-acetylornithine biosynthesis in an organism or community that the file does not name
Subsystem of output_pathwaytools_sf301 (PaulineGHG/aucomana), a genome-scale metabolic model of an organism or community that the file does not name. It holds 4 reactions and 3 genes.

- L-ornithine + 2-oxoglutarate <-> L-glutamate + L-glutamate-5-semialdehyde in the cytosol. Ornithine--oxo-glutarate aminotransferase, encoded by SF3114.
- L-glutamate + ATP -> γ-L-glutamyl 5-phosphate + ADP in the cytosol. gamma-glutamate kinase, encoded by SF0292.
- γ-L-glutamyl 5-phosphate + NADPH + H+ -> NADP+ + L-glutamate-5-semialdehyde + phosphate in the cytosol. gamma-glutamylphosphate reductase, encoded by SF0293.
- H+ + H2O + (S)-1-pyrroline-5-carboxylate <-> L-glutamate-5-semialdehyde in the cytosol. L-glutamate 5-semialdehyde dehydratase (spontaneous), no gene assigned.